Fatty acid synthesis in Streptococcus pneumoniae GA52306
Subsystem of AGORA2 Streptococcus pneumoniae GA52306, a genome-scale metabolic model of Streptococcus pneumoniae GA52306, version 2.01. It holds 92 reactions and 3 genes.

1. 10-methyl-undecanoyl-ACPmalonyl-[acyl-carrier-protein] C-acyltransferase (decarboxylating) (3OAS10M11), EC 2.3.1.41
   10-methyl-undecanoyl-ACP + H+ + Malonyl-[acyl-carrier protein] -> 12-methyl-3-oxo-tridecanoyl-ACP + acyl carrier protein + CO2  (cytosol)
   Genes: SPAR115_RS05240 and SPAR115_RS05265
   MetaNetX MNXR47572

2. 12-methyl-3-oxo-tridecanoyl-ACPNADP+ oxidoreductase (3OAR12M13), EC 1.1.1.100
   12-methyl-3-oxo-tridecanoyl-ACP + H+ + NADPH <-> 12-methyl-3-hydroxy-tridecanoyl-ACP + NADP+  (cytosol)
   Genes: SPAR115_RS05260
   MetaNetX MNXR27700

3. 12-methyl-tridecanoyl-ACPmalonyl-[acyl-carrier-protein] C-acyltransferase (decarboxylating) (3OAS12M13), EC 2.3.1.41
   12-methyl-tridecanoyl-ACP + H+ + Malonyl-[acyl-carrier protein] -> 14-methyl-3-oxo-pentadecanoyl-ACP + acyl carrier protein + CO2  (cytosol)
   Genes: SPAR115_RS05265 and SPAR115_RS05240
   MetaNetX MNXR47573

4. 14-methyl-3-oxo-pentadecanoyl-ACPNADP+ oxidoreductase (3OAR14M15), EC 1.1.1.100
   14-methyl-3-oxo-pentadecanoyl-ACP + H+ + NADPH <-> 14-methyl-3-hydroxy-pentadecanoyl-ACP + NADP+  (cytosol)
   Genes: SPAR115_RS05260
   MetaNetX MNXR27704

5. 2-methylpropionyl-ACPmalonyl-[acyl-carrier-protein] C-acyltransferase (decarboxylating) (3OAS2M3), EC 2.3.1.41
   2-methylpropionyl-ACP,isobutyryl-ACP + H+ + Malonyl-[acyl-carrier protein] -> 4-methyl-3-oxo-pentanoyl-ACP + acyl carrier protein + CO2  (cytosol)
   Genes: SPAR115_RS05265 and SPAR115_RS05240
   MetaNetX MNXR47568

6. 4-methyl-3-oxo-pentanoyl-ACPNADP+ oxidoreductase (3OAR4M5), EC 1.1.1.100
   4-methyl-3-oxo-pentanoyl-ACP + H+ + NADPH <-> 4-methyl-3-hydroxy-pentanoyl-ACP + NADP+  (cytosol)
   Genes: SPAR115_RS05260
   MetaNetX MNXR27684

7. 3-methylbutanoyl-ACPmalonyl-[acyl-carrier-protein] C-acyltransferase (decarboxylating) (3OAS3M4), EC 2.3.1.41
   3-methylbutanoyl-ACP,isovaleryl-ACP + H+ + Malonyl-[acyl-carrier protein] -> 5-methyl-3-oxo-hexanoyl-ACP + acyl carrier protein + CO2  (cytosol)
   Genes: SPAR115_RS05265 and SPAR115_RS05240
   MetaNetX MNXR47561

8. 5-methyl-3-oxo-hexanoyl-ACPNADP+ oxidoreductase (3OAR5M6), EC 1.1.1.100
   5-methyl-3-oxo-hexanoyl-ACP + H+ + NADPH <-> 5-methyl-3-hydroxy-hexanoyl-ACP + NADP+  (cytosol)
   Genes: SPAR115_RS05260
   MetaNetX MNXR27659

9. 5-methyl-3-hydroxy-hexanoyl-ACP hydro-lyase (3HAD5M6), EC 4.2.1.59
   5-methyl-3-hydroxy-hexanoyl-ACP -> 5-methyl-trans-hex-2-enoyl-ACP + H2O  (cytosol)
   MetaNetX MNXR27660

10. 5mthex2eACP[c][e]:nad[c]P+ oxidoreductase (A-specific) (EAR5M6), EC 1.3.1.10
   5-methyl-trans-hex-2-enoyl-ACP + H+ + NADPH -> 5-methyl-hexanoyl-ACP + NADP+  (cytosol)
   MetaNetX MNXR27661

11. 5-methyl-hexanoyl-ACPmalonyl-[acyl-carrier-protein] C-acyltransferase (decarboxylating) (3OAS5M6), EC 2.3.1.41
   5-methyl-hexanoyl-ACP + H+ + Malonyl-[acyl-carrier protein] -> 7-methyl-3-oxo-octanoyl-ACP + acyl carrier protein + CO2  (cytosol)
   Genes: SPAR115_RS05240 and SPAR115_RS05265
   MetaNetX MNXR47562

12. 7-methyl-3-oxo-octanoyl-ACPNADP+ oxidoreductase (3OAR7M8), EC 1.1.1.100
   7-methyl-3-oxo-octanoyl-ACP + H+ + NADPH <-> 7-methyl-3-hydroxy-octanoyl-ACP + NADP+  (cytosol)
   Genes: SPAR115_RS05260
   MetaNetX MNXR27663

13. 7-methyl-3-hydroxy-octanoyl-ACP hydro-lyase (3HAD7M8), EC 4.2.1.59
   7-methyl-3-hydroxy-octanoyl-ACP -> 7-methyl-trans-oct-2-enoyl-ACP + H2O  (cytosol)
   MetaNetX MNXR27664

14. 7mtoct2eACP[c][e]:nad[c]P+ oxidoreductase (A-specific) (EAR7M8), EC 1.3.1.10
   7-methyl-trans-oct-2-enoyl-ACP + H+ + NADPH -> 7-methyl-octanoyl-ACP + NADP+  (cytosol)
   MetaNetX MNXR27665

15. 7-methyl-octanoyl-ACPmalonyl-[acyl-carrier-protein] C-acyltransferase (decarboxylating) (3OAS7M8), EC 2.3.1.41
   7-methyl-octanoyl-ACP + H+ + Malonyl-[acyl-carrier protein] -> 9-methyl-3-oxo-decanoyl-ACP + acyl carrier protein + CO2  (cytosol)
   Genes: SPAR115_RS05240 and SPAR115_RS05265
   MetaNetX MNXR47563

16. 9-methyl-3-oxo-decanoyl-ACPNADP+ oxidoreductase (3OAR9M10), EC 1.1.1.100
   9-methyl-3-oxo-decanoyl-ACP + H+ + NADPH <-> 9-methyl-3-hydroxy-decanoyl-ACP + NADP+  (cytosol)
   Genes: SPAR115_RS05260
   MetaNetX MNXR27667

17. 9-methyl-3-hydroxy-decanoyl-ACP hydro-lyase (3HAD9M10), EC 4.2.1.59
   9-methyl-3-hydroxy-decanoyl-ACP -> 9-methyl-trans-dec-2-enoyl-ACP + H2O  (cytosol)
   MetaNetX MNXR27668

18. 9-methyl-trans-dec-2-enoyl-ACPNAD+ oxidoreductase (A-specific) (EAR9M10x), EC 1.3.1.9
   9-methyl-trans-dec-2-enoyl-ACP + H+ + NADH -> 9-methyl-decanoyl-ACP + NAD+  (cytosol)
   MetaNetX MNXR27715

19. 9-methyl-decanoyl-ACPmalonyl-[acyl-carrier-protein] C-acyltransferase (decarboxylating) (3OAS9M10), EC 2.3.1.41
   9-methyl-decanoyl-ACP + H+ + Malonyl-[acyl-carrier protein] -> 11-methyl-3-oxo-dodecanoyl-ACP + acyl carrier protein + CO2  (cytosol)
   Genes: SPAR115_RS05240 and SPAR115_RS05265
   MetaNetX MNXR47564

20. 11-methyl-3-oxo-dodecanoyl-ACPNADP+ oxidoreductase (3OAR11M12), EC 1.1.1.100
   11-methyl-3-oxo-dodecanoyl-ACP + H+ + NADPH <-> 11-methyl-3-hydroxy-dodecanoyl-ACP + NADP+  (cytosol)
   Genes: SPAR115_RS05260
   MetaNetX MNXR27671

21. 11-methyl-3-hydroxy-dodecanoyl-ACP hydro-lyase (3HAD11M12), EC 4.2.1.59
   11-methyl-3-hydroxy-dodecanoyl-ACP -> 11-methyl-trans-dodec-2-enoyl-ACP + H2O  (cytosol)
   MetaNetX MNXR27672

22. 11-methyl-trans-dodec-2-enoyl-ACPNAD+ oxidoreductase (A-specific) (EAR11M12x), EC 1.3.1.9
   11-methyl-trans-dodec-2-enoyl-ACP + H+ + NADH -> 11-methyl-dodecanoyl-ACP + NAD+  (cytosol)
   MetaNetX MNXR27716

23. 11-methyl-dodecanoyl-ACPmalonyl-[acyl-carrier-protein] C-acyltransferase (decarboxylating) (3OAS11M12), EC 2.3.1.41
   11-methyl-dodecanoyl-ACP + H+ + Malonyl-[acyl-carrier protein] -> 13-methyl-3-oxo-tetra-decanoyl-ACP + acyl carrier protein + CO2  (cytosol)
   Genes: SPAR115_RS05265 and SPAR115_RS05240
   MetaNetX MNXR47565

24. 13-methyl-3-oxo-tetra-decanoyl-ACPNADP+ oxidoreductase (3OAR13M14), EC 1.1.1.100
   13-methyl-3-oxo-tetra-decanoyl-ACP + H+ + NADPH <-> 13-methyl-3-hydroxy-tetra-decanoyl-ACP + NADP+  (cytosol)
   Genes: SPAR115_RS05260
   MetaNetX MNXR27675

25. 13-methyl-3-hydroxy-tetra-decanoyl-ACP hydro-lyase (3HAD13M14), EC 4.2.1.59
   13-methyl-3-hydroxy-tetra-decanoyl-ACP -> 13-methyl-trans-tetra-dec-2-enoyl-ACP + H2O  (cytosol)
   MetaNetX MNXR27676

26. 13-methyl-trans-tetra-dec-2-enoyl-ACPNAD+ oxidoreductase (A-specific) (EAR13M14x), EC 1.3.1.9
   13-methyl-trans-tetra-dec-2-enoyl-ACP + H+ + NADH -> 13-methyl-tetra-decanoyl-ACP + NAD+  (cytosol)
   MetaNetX MNXR27717

27. 13-methyl-tetra-decanoyl-ACPmalonyl-[acyl-carrier-protein] C-acyltransferase (decarboxylating) (3OAS13M14), EC 2.3.1.41
   13-methyl-tetra-decanoyl-ACP + H+ + Malonyl-[acyl-carrier protein] -> 15-methyl-3-oxo-hexa-decanoyl-ACP + acyl carrier protein + CO2  (cytosol)
   Genes: SPAR115_RS05265 and SPAR115_RS05240
   MetaNetX MNXR47566

28. 15-methyl-3-oxo-hexa-decanoyl-ACPNADP+ oxidoreductase (3OAR15M16), EC 1.1.1.100
   15-methyl-3-oxo-hexa-decanoyl-ACP + H+ + NADPH <-> 15-methyl-3-hydroxy-hexa-decanoyl-ACP + NADP+  (cytosol)
   Genes: SPAR115_RS05260
   MetaNetX MNXR27679

29. 15-methyl-3-hydroxy-hexa-decanoyl-ACP hydro-lyase (3HAD15M16), EC 4.2.1.59
   15-methyl-3-hydroxy-hexa-decanoyl-ACP -> 15-methyl-trans-hexa-dec-2-enoyl-ACP + H2O  (cytosol)
   MetaNetX MNXR27680

30. 15mtpalm2eACP[c][e]:nad[c]P+ oxidoreductase (A-specific) (EAR15M16), EC 1.3.1.10
   15-methyl-trans-hexa-dec-2-enoyl-ACP + H+ + NADPH -> 15-methyl-hexa-decanoyl-ACP + NADP+  (cytosol)
   MetaNetX MNXR27681

31. 4-methyl-3-oxo-hexanoyl-ACPmalonyl-[acyl-carrier-protein] C-acyltransferase (decarboxylating) (3OAS4M3O6), EC 2.3.1.41
   2-methylbutanoyl-ACP,2-methylbutyryl-ACP + H+ + Malonyl-[acyl-carrier protein] -> 4-methyl-3-oxo-hexanoyl-ACP + acyl carrier protein + CO2  (cytosol)
   Genes: SPAR115_RS05240 and SPAR115_RS05265
   MetaNetX MNXR47554

32. 4-methyl-3-oxo-hexanoyl-ACPNADP+ oxidoreductase (3OAR4M6), EC 1.1.1.100
   4-methyl-3-oxo-hexanoyl-ACP + H+ + NADPH <-> 4-methyl-3-hydroxy-hexanoyl-ACP + NADP+  (cytosol)
   Genes: SPAR115_RS05260
   MetaNetX MNXR27634

33. 4-methyl-3-hydroxy-hexanoyl-ACP hydro-lyase (3HAD4M6), EC 4.2.1.59
   4-methyl-3-hydroxy-hexanoyl-ACP -> 4-methyl-trans-hex-2-enoyl-ACP + H2O  (cytosol)
   MetaNetX MNXR27635

34. 4mthex2eACP[c][e]:nad[c]P+ oxidoreductase (A-specific) (EAR4M6), EC 1.3.1.10
   4-methyl-trans-hex-2-enoyl-ACP + H+ + NADPH -> 4-methyl-hexanoyl-ACP + NADP+  (cytosol)
   MetaNetX MNXR27636

35. 4-methyl-hexanoyl-ACPmalonyl-[acyl-carrier-protein] C-acyltransferase (decarboxylating) (3OAS4M6), EC 2.3.1.41
   4-methyl-hexanoyl-ACP + H+ + Malonyl-[acyl-carrier protein] -> 6-methyl-3-oxo-octanoyl-ACP + acyl carrier protein + CO2  (cytosol)
   Genes: SPAR115_RS05265 and SPAR115_RS05240
   MetaNetX MNXR47555

36. 6-methyl-3-oxo-octanoyl-ACPNADP+ oxidoreductase (3OAR6M8), EC 1.1.1.100
   6-methyl-3-oxo-octanoyl-ACP + H+ + NADPH <-> 6-methyl-3-hydroxy-octanoyl-ACP + NADP+  (cytosol)
   Genes: SPAR115_RS05260
   MetaNetX MNXR27638

37. 6-methyl-3-hydroxy-octanoyl-ACP hydro-lyase (3HAD6M8), EC 4.2.1.59
   6-methyl-3-hydroxy-octanoyl-ACP -> 6-methyl-trans-oct-2-enoyl-ACP + H2O  (cytosol)
   MetaNetX MNXR27639

38. 6-methyl-trans-oct-2-enoyl-ACPNAD+ oxidoreductase (A-specific) (EAR6M8x), EC 1.3.1.9
   6-methyl-trans-oct-2-enoyl-ACP + H+ + NADH -> 6-methyl-octanoyl-ACP + NAD+  (cytosol)
   MetaNetX MNXR27708

39. 6-methyl-octanoyl-ACPmalonyl-[acyl-carrier-protein] C-acyltransferase (decarboxylating) (3OAS6M8), EC 2.3.1.41
   6-methyl-octanoyl-ACP + H+ + Malonyl-[acyl-carrier protein] -> 8-methyl-3-oxo-decanoyl-ACP + acyl carrier protein + CO2  (cytosol)
   Genes: SPAR115_RS05265 and SPAR115_RS05240
   MetaNetX MNXR47556

40. 8-methyl-3-oxo-decanoyl-ACPNADP+ oxidoreductase (3OAR8M10), EC 1.1.1.100
   8-methyl-3-oxo-decanoyl-ACP + H+ + NADPH <-> 8-methyl-3-hydroxy-decanoyl-ACP + NADP+  (cytosol)
   Genes: SPAR115_RS05260
   MetaNetX MNXR27642

41. 8-methyl-3-hydroxy-decanoyl-ACP hydro-lyase (3HAD8M10), EC 4.2.1.59
   8-methyl-3-hydroxy-decanoyl-ACP -> 8-methyl-trans-dec-2-enoyl-ACP + H2O  (cytosol)
   MetaNetX MNXR27643

42. 8-methyl-trans-dec-2-enoyl-ACPNAD+ oxidoreductase (A-specific) (EAR8M10x), EC 1.3.1.9
   8-methyl-trans-dec-2-enoyl-ACP + H+ + NADH -> 8-methyl-decanoyl-ACP + NAD+  (cytosol)
   MetaNetX MNXR27709

43. 8-methyl-decanoyl-ACPmalonyl-[acyl-carrier-protein] C-acyltransferase (decarboxylating) (3OAS8M10), EC 2.3.1.41
   8-methyl-decanoyl-ACP + H+ + Malonyl-[acyl-carrier protein] -> 10-methyl-3-oxo-dodecanoyl-ACP + acyl carrier protein + CO2  (cytosol)
   Genes: SPAR115_RS05265 and SPAR115_RS05240
   MetaNetX MNXR47557

44. 10-methyl-3-oxo-dodecanoyl-ACPNADP+ oxidoreductase (3OAR10M12), EC 1.1.1.100
   10-methyl-3-oxo-dodecanoyl-ACP + H+ + NADPH <-> 10-methyl-3-hydroxy-dodecanoyl-ACP + NADP+  (cytosol)
   Genes: SPAR115_RS05260
   MetaNetX MNXR27646

45. 10-methyl-3-hydroxy-dodecanoyl-ACP hydro-lyase (3HAD10M12), EC 4.2.1.59
   10-methyl-3-hydroxy-dodecanoyl-ACP -> 10-methyl-trans-dodec-2-enoyl-ACP + H2O  (cytosol)
   MetaNetX MNXR27647

46. 10mtddec2eACP[c][e]:nad[c]P+ oxidoreductase (A-specific) (EAR10M12), EC 1.3.1.10
   10-methyl-trans-dodec-2-enoyl-ACP + H+ + NADPH -> 10-methyl-dodecanoyl-ACP + NADP+  (cytosol)
   MetaNetX MNXR27648

47. 10-methyl-dodecanoyl-ACPmalonyl-[acyl-carrier-protein] C-acyltransferase (decarboxylating) (3OAS10M12), EC 2.3.1.41
   10-methyl-dodecanoyl-ACP + H+ + Malonyl-[acyl-carrier protein] -> 12-methyl-3-oxo-tetra-decanoyl-ACP + acyl carrier protein + CO2  (cytosol)
   Genes: SPAR115_RS05240 and SPAR115_RS05265
   MetaNetX MNXR47558

48. 12-methyl-3-oxo-tetra-decanoyl-ACPNADP+ oxidoreductase (3OAR12M14), EC 1.1.1.100
   12-methyl-3-oxo-tetra-decanoyl-ACP + H+ + NADPH <-> 12-methyl-3-hydroxy-tetra-decanoyl-ACP + NADP+  (cytosol)
   Genes: SPAR115_RS05260
   MetaNetX MNXR27650

49. 12-methyl-3-hydroxy-tetra-decanoyl-ACP hydro-lyase (3HAD12M14), EC 4.2.1.59
   12-methyl-3-hydroxy-tetra-decanoyl-ACP -> 12-methyl-trans-tetra-dec-2-enoyl-ACP + H2O  (cytosol)
   MetaNetX MNXR27651

50. 12-methyl-trans-tetra-dec-2-enoyl-ACPNAD+ oxidoreductase (A-specific) (EAR12M14x), EC 1.3.1.9
   12-methyl-trans-tetra-dec-2-enoyl-ACP + H+ + NADH -> 12-methyl-tetra-decanoyl-ACP + NAD+  (cytosol)
   MetaNetX MNXR27711

51. 12-methyl-tetra-decanoyl-ACPmalonyl-[acyl-carrier-protein] C-acyltransferase (decarboxylating) (3OAS12M14), EC 2.3.1.41
   12-methyl-tetra-decanoyl-ACP + H+ + Malonyl-[acyl-carrier protein] -> 14-methyl-3-oxo-hexa-decanoyl-ACP + acyl carrier protein + CO2  (cytosol)
   Genes: SPAR115_RS05240 and SPAR115_RS05265
   MetaNetX MNXR47559

52. 14-methyl-3-oxo-hexa-decanoyl-ACPNADP+ oxidoreductase (3OAR14M16), EC 1.1.1.100
   14-methyl-3-oxo-hexa-decanoyl-ACP + H+ + NADPH <-> 14-methyl-3-hydroxy-hexa-decanoyl-ACP + NADP+  (cytosol)
   Genes: SPAR115_RS05260
   MetaNetX MNXR27654

53. 14-methyl-3-hydroxy-hexa-decanoyl-ACP hydro-lyase (3HAD14M16), EC 4.2.1.59
   14-methyl-3-hydroxy-hexa-decanoyl-ACP -> 14-methyl-trans-hexa-dec-2-enoyl-ACP + H2O  (cytosol)
   MetaNetX MNXR27655

54. 14mtpalm2eACP[c][e]:nad[c]P+ oxidoreductase (A-specific) (EAR14M16), EC 1.3.1.10
   14-methyl-trans-hexa-dec-2-enoyl-ACP + H+ + NADPH -> 14-methyl-hexa-decanoyl-ACP + NADP+  (cytosol)
   MetaNetX MNXR27656

55. 4-methyl-pentanoyl-ACPmalonyl-[acyl-carrier-protein] C-acyltransferase (decarboxylating) (3OAS4M5), EC 2.3.1.41
   4-methyl-pentanoyl-ACP + H+ + Malonyl-[acyl-carrier protein] -> 6-methyl-3-oxo-heptanoyl-ACP + acyl carrier protein + CO2  (cytosol)
   Genes: SPAR115_RS05240 and SPAR115_RS05265
   MetaNetX MNXR47569

56. 6-methyl-3-oxo-heptanoyl-ACPNADP+ oxidoreductase (3OAR6M7), EC 1.1.1.100
   6-methyl-3-oxo-heptanoyl-ACP + H+ + NADPH <-> 6-methyl-3-hydroxy-heptanoyl-ACP + NADP+  (cytosol)
   Genes: SPAR115_RS05260
   MetaNetX MNXR27688

57. 6-methyl-heptanoyl-ACPmalonyl-[acyl-carrier-protein] C-acyltransferase (decarboxylating) (3OAS6M7), EC 2.3.1.41
   6-methyl-heptanoyl-ACP + H+ + Malonyl-[acyl-carrier protein] -> 8-methyl-3-oxo-nonanoyl-ACP + acyl carrier protein + CO2  (cytosol)
   Genes: SPAR115_RS05265 and SPAR115_RS05240
   MetaNetX MNXR47570

58. 8-methyl-3-oxo-nonanoyl-ACPNADP+ oxidoreductase (3OAR8M9), EC 1.1.1.100
   8-methyl-3-oxo-nonanoyl-ACP + H+ + NADPH <-> 8-methyl-3-hydroxy-nonanoyl-ACP + NADP+  (cytosol)
   Genes: SPAR115_RS05260
   MetaNetX MNXR27692

59. 8-methyl-nonanoyl-ACPmalonyl-[acyl-carrier-protein] C-acyltransferase (decarboxylating) (3OAS8M9), EC 2.3.1.41
   8-methyl-nonanoyl-ACP + H+ + Malonyl-[acyl-carrier protein] -> 10-methyl-3-oxo-undecanoyl-ACP + acyl carrier protein + CO2  (cytosol)
   Genes: SPAR115_RS05265 and SPAR115_RS05240
   MetaNetX MNXR47571

60. 10-methyl-3-oxo-undecanoyl-ACPNADP+ oxidoreductase (3OAR10M11), EC 1.1.1.100
   10-methyl-3-oxo-undecanoyl-ACP + H+ + NADPH <-> 10-methyl-3-hydroxy-undecanoyl-ACP + NADP+  (cytosol)
   Genes: SPAR115_RS05260
   MetaNetX MNXR27696

61. beta-ketoacyl-ACP synthase (KAS14), EC 2.3.1.41
   Acetyl-ACP + H+ + Malonyl-[acyl-carrier protein] -> acyl carrier protein + Acetoacetyl-ACP + CO2  (cytosol)
   Genes: SPAR115_RS05240 and SPAR115_RS05265
   MetaNetX MNXR83172

62. 3-oxoacyl-[acyl-carrier-protein] reductase (n-C4:0) (3OAR40), EC 1.1.1.100
   Acetoacetyl-ACP + H+ + NADPH <-> (3R)-3-Hydroxyacyl-[acyl-carrier protein] + NADP+  (cytosol)
   Genes: SPAR115_RS05260
   MetaNetX MNXR74285

63. 3-hydroxyacyl-[acyl-carrier-protein] dehydratase (n-C4:0) (3HAD40), EC 4.2.1.59
   (3R)-3-Hydroxyacyl-[acyl-carrier protein] -> But-2-enoyl-[acyl-carrier protein] + H2O  (cytosol)
   MetaNetX MNXR71008

64. enoyl-[acyl-carrier-protein] reductase (NADH) (n-C4:0) (EAR40x), EC 1.3.1.9
   But-2-enoyl-[acyl-carrier protein] + H+ + NADH -> Butyryl-ACP (n-C4:0ACP) + NAD+  (cytosol)

65. 3-oxoacyl-[acyl-carrier-protein] synthase (n-C6:0) (3OAS60), EC 2.3.1.41
   Butyryl-ACP (n-C4:0ACP) + H+ + Malonyl-[acyl-carrier protein] -> 3-Oxohexanoyl-[acyl-carrier protein] + acyl carrier protein + CO2  (cytosol)
   Genes: SPAR115_RS05240 and SPAR115_RS05265
   MetaNetX MNXR81385

66. 3-oxoacyl-[acyl-carrier-protein] reductase (n-C6:0) (3OAR60), EC 1.1.1.100
   3-Oxohexanoyl-[acyl-carrier protein] + H+ + NADPH <-> (R)-3-Hydroxyhexanoyl-[acyl-carrier protein] + NADP+  (cytosol)
   Genes: SPAR115_RS05260
   MetaNetX MNXR68190

67. 3-hydroxyacyl-[acyl-carrier-protein] dehydratase (n-C6:0) (3HAD60), EC 4.2.1.59
   (R)-3-Hydroxyhexanoyl-[acyl-carrier protein] -> H2O + trans-Hex-2-enoyl-[acyl-carrier protein]  (cytosol)
   MetaNetX MNXR68177

68. enoyl-[acyl-carrier-protein] reductase (NADH) (n-C6:0) (EAR60x), EC 1.3.1.9
   H+ + NADH + trans-Hex-2-enoyl-[acyl-carrier protein] -> Hexanoyl-ACP (n-C6:0ACP) + NAD+  (cytosol)
   MetaNetX MNXR68780

69. 3-oxoacyl-[acyl-carrier-protein] synthase (n-C8:0) (3OAS80), EC 2.3.1.41
   H+ + Hexanoyl-ACP (n-C6:0ACP) + Malonyl-[acyl-carrier protein] -> 3-Oxooctanoyl-[acyl-carrier protein] + acyl carrier protein + CO2  (cytosol)
   Genes: SPAR115_RS05265 and SPAR115_RS05240
   MetaNetX MNXR81386

70. 3-oxoacyl-[acyl-carrier-protein] reductase (n-C8:0) (3OAR80), EC 1.1.1.100
   3-Oxooctanoyl-[acyl-carrier protein] + H+ + NADPH <-> (R)-3-Hydroxyoctanoyl-[acyl-carrier protein] + NADP+  (cytosol)
   Genes: SPAR115_RS05260
   MetaNetX MNXR68191

71. 3-hydroxyacyl-[acyl-carrier-protein] dehydratase (n-C8:0) (3HAD80), EC 4.2.1.59
   (R)-3-Hydroxyoctanoyl-[acyl-carrier protein] -> H2O + trans-Oct-2-enoyl-[acyl-carrier protein]  (cytosol)
   MetaNetX MNXR68178

72. enoyl-[acyl-carrier-protein] reductase (NADH) (n-C8:0) (EAR80x), EC 1.3.1.9
   H+ + NADH + trans-Oct-2-enoyl-[acyl-carrier protein] -> NAD+ + Octanoyl-ACP (n-C8:0ACP)  (cytosol)
   MetaNetX MNXR68782

73. 3-oxoacyl-[acyl-carrier-protein] synthase (n-C10:0) (3OAS100), EC 2.3.1.41
   H+ + Malonyl-[acyl-carrier protein] + Octanoyl-ACP (n-C8:0ACP) -> 3-Oxodecanoyl-[acyl-carrier protein] + acyl carrier protein + CO2  (cytosol)
   Genes: SPAR115_RS05240 and SPAR115_RS05265
   MetaNetX MNXR81380

74. 3-oxoacyl-[acyl-carrier-protein] reductase (n-C10:0) (3OAR100), EC 1.1.1.100
   3-Oxodecanoyl-[acyl-carrier protein] + H+ + NADPH <-> (R)-3-Hydroxydecanoyl-[acyl-carrier protein] + NADP+  (cytosol)
   Genes: SPAR115_RS05260
   MetaNetX MNXR68183

75. 3-hydroxyacyl-[acyl-carrier-protein] dehydratase (n-C10:0) (3HAD100), EC 4.2.1.59
   (R)-3-Hydroxydecanoyl-[acyl-carrier protein] -> H2O + trans-Dec-2-enoyl-[acyl-carrier protein]  (cytosol)
   MetaNetX MNXR68167

76. enoyl-[acyl-carrier-protein] reductase (NADH) (n-C10:0) (EAR100x), EC 1.3.1.9
   H+ + NADH + trans-Dec-2-enoyl-[acyl-carrier protein] -> Decanoyl-ACP (n-C10:0ACP) + NAD+  (cytosol)
   MetaNetX MNXR68768

77. 3-oxoacyl-[acyl-carrier-protein] synthase (n-C12:0) (3OAS120), EC 2.3.1.41
   Decanoyl-ACP (n-C10:0ACP) + H+ + Malonyl-[acyl-carrier protein] -> 3-Oxododecanoyl-[acyl-carrier protein] + acyl carrier protein + CO2  (cytosol)
   Genes: SPAR115_RS05265 and SPAR115_RS05240
   MetaNetX MNXR81381

78. 3-oxoacyl-[acyl-carrier-protein] reductase (n-C12:0) (3OAR120), EC 1.1.1.100
   3-Oxododecanoyl-[acyl-carrier protein] + H+ + NADPH <-> (R)-3-Hydroxydodecanoyl-[acyl-carrier protein] + NADP+  (cytosol)
   Genes: SPAR115_RS05260
   MetaNetX MNXR68184

79. 3-hydroxyacyl-[acyl-carrier-protein] dehydratase (n-C12:0) (3HAD120), EC 4.2.1.59
   (R)-3-Hydroxydodecanoyl-[acyl-carrier protein] -> H2O + trans-Dodec-2-enoyl-[acyl-carrier protein]  (cytosol)
   MetaNetX MNXR68168

80. enoyl-[acyl-carrier-protein] reductase (NADH) (n-C12:0) (EAR120x), EC 1.3.1.9
   H+ + NADH + trans-Dodec-2-enoyl-[acyl-carrier protein] -> Dodecanoyl-ACP (n-C12:0ACP) + NAD+  (cytosol)
   MetaNetX MNXR68770

81. 3-oxoacyl-[acyl-carrier-protein] synthase (n-C14:0) (3OAS140), EC 2.3.1.41
   Dodecanoyl-ACP (n-C12:0ACP) + H+ + Malonyl-[acyl-carrier protein] -> 3-Oxotetradecanoyl-[acyl-carrier protein] + acyl carrier protein + CO2  (cytosol)
   Genes: SPAR115_RS05240 and SPAR115_RS05265
   MetaNetX MNXR81382

82. 3-oxoacyl-[acyl-carrier-protein] reductase (n-C14:0) (3OAR140), EC 1.1.1.100
   3-Oxotetradecanoyl-[acyl-carrier protein] + H+ + NADPH <-> (R)-3-Hydroxytetradecanoyl-[acyl-carrier protein] + NADP+  (cytosol)
   Genes: SPAR115_RS05260
   MetaNetX MNXR68185

83. 3-hydroxyacyl-[acyl-carrier-protein] dehydratase (n-C14:0) (3HAD140), EC 4.2.1.59
   (R)-3-Hydroxytetradecanoyl-[acyl-carrier protein] -> H2O + trans-Tetradec-2-enoyl-[acyl-carrier protein]  (cytosol)
   MetaNetX MNXR68170

84. enoyl-[acyl-carrier-protein] reductase (NADH) (n-C14:0) (EAR140x), EC 1.3.1.9
   H+ + NADH + trans-Tetradec-2-enoyl-[acyl-carrier protein] -> Myristoyl-ACP (n-C14:0ACP) + NAD+  (cytosol)
   MetaNetX MNXR68773

85. 3-oxoacyl-[acyl-carrier-protein] synthase (n-C16:0) (3OAS160), EC 2.3.1.41
   H+ + Malonyl-[acyl-carrier protein] + Myristoyl-ACP (n-C14:0ACP) -> 3-Oxohexadecanoyl-[acyl-carrier protein] + acyl carrier protein + CO2  (cytosol)
   Genes: SPAR115_RS05265 and SPAR115_RS05240
   MetaNetX MNXR81383

86. 3-oxoacyl-[acyl-carrier-protein] reductase (n-C16:0) (3OAR160), EC 1.1.1.100
   3-Oxohexadecanoyl-[acyl-carrier protein] + H+ + NADPH <-> R-3-hydroxypalmitoyl-[acyl-carrier protein] + NADP+  (cytosol)
   Genes: SPAR115_RS05260
   MetaNetX MNXR68186

87. 3-hydroxyacyl-[acyl-carrier-protein] dehydratase (n-C16:0) (3HAD160), EC 4.2.1.59
   R-3-hydroxypalmitoyl-[acyl-carrier protein] -> H2O + trans-Hexadec-2-enoyl-[acyl-carrier protein]  (cytosol)
   MetaNetX MNXR68172

88. enoyl-[acyl-carrier-protein] reductase (NADH) (n-C16:0) (EAR160x), EC 1.3.1.9
   H+ + NADH + trans-Hexadec-2-enoyl-[acyl-carrier protein] -> NAD+ + Palmitoyl-ACP (n-C16:0ACP)  (cytosol)
   MetaNetX MNXR74372

89. 3-oxoacyl-[acyl-carrier-protein] synthase (n-C18:0) (3OAS180), EC 2.3.1.41
   H+ + Malonyl-[acyl-carrier protein] + Palmitoyl-ACP (n-C16:0ACP) -> 3-Oxooctadecanoyl-[acyl-carrier protein] + acyl carrier protein + CO2  (cytosol)
   Genes: SPAR115_RS05240 and SPAR115_RS05265
   MetaNetX MNXR79893

90. 3-oxoacyl-[acyl-carrier-protein] reductase (n-C18:0) (3OAR180), EC 1.1.1.100
   3-Oxooctadecanoyl-[acyl-carrier protein] + H+ + NADPH <-> (R)-3-Hydroxyoctadecanoyl-[acyl-carrier protein] + NADP+  (cytosol)
   Genes: SPAR115_RS05260
   MetaNetX MNXR27735

91. 3-hydroxyacyl-[acyl-carrier-protein] dehydratase (n-C18:0) (3HAD180), EC 4.2.1.59
   (R)-3-Hydroxyoctadecanoyl-[acyl-carrier protein] -> H2O + trans-octadec-2-enoyl-[acyl-carrier protein]  (cytosol)
   MetaNetX MNXR27736

92. enoyl-[acyl-carrier-protein] reductase (NADH) (n-C18:0) (EAR180x), EC 1.3.1.9
   H+ + NADH + trans-octadec-2-enoyl-[acyl-carrier protein] -> NAD+ + Octadecanoyl-ACP (n-C18:0ACP)  (cytosol)
   MetaNetX MNXR27738

Genes: SPAR115_RS05260, SPAR115_RS05240, SPAR115_RS05265